Path2Models BMID000000140735: Fluorobenzoate degradation
Organism: Alicyclobacillus acidocaldarius subsp. acidocaldarius (strain ATCC 27009 / DSM 446 / 104-1A)
2 reactions and 1 gene.
The model assigns no subsystems; reactions are grouped by the KEGG pathway of their KEGG reaction, so a group may be only a fragment of its pathway. Arrows are two-way because the pipeline did not curate directions.

- H2O + 4-Fluoromuconolactone ⇌ 2 H(+) + maleylacetate + fluoride in the intracellular. 4-fluoromuconolactone lactonohydrolase (EC 3.1.1.45), encoded by Aaci_2579.
- H2O + 5-Fluoromuconolactone ⇌ 2 H(+) + maleylacetate + fluoride in the intracellular. 5-fluoromuconolactone lactonohydrolase (EC 3.1.1.45), encoded by Aaci_2579.